SRR9221912.asm1 (Gibbons-Lab/2021_microbiome_course_data): Secondary transporters
Organism: an organism or community that the file does not name
6 reactions and 6 genes.
The model file names no subsystems; reactions are grouped by the subsystem or pathway that their identifiers have in BiGG, VMH, KEGG or MetaCyc, so a group may be only a fragment of its pathway.

1. ABG4t2
   4-aminobenzoate-glutamate [extracellular space] + H+ [extracellular space] -> 4-aminobenzoate-glutamate [cytosol] + H+ [cytosol]
   Genes: k141_12_18

2. NAt6
   H+ [extracellular space] + Sodium [extracellular space] -> H+ [cytosol] + Sodium [cytosol]
   Genes: k141_28_234

3. D sorbitol transport in via proton symport
   H+ [extracellular space] + D-Sorbitol [extracellular space] -> H+ [cytosol] + D-Sorbitol [cytosol]

4. XANt3
   Uracil [extracellular space] + Xanthine [extracellular space] -> Uracil [cytosol] + Xanthine [cytosol]
   Genes: k141_41_42

5. Major Facilitator(MFS) TCDB:2.A.18.6.3
   L-Aspartate [extracellular space] + Sodium [extracellular space] -> L-Aspartate [cytosol] + Sodium [cytosol]
   Genes: k141_28_173 or k141_28_263

6. Major Facilitator(MFS) TCDB:2.A.1.14.6
   Sodium [extracellular space] + Phosphate [extracellular space] -> Sodium [cytosol] + Phosphate [cytosol]
   Genes: k141_13_78